# De Novo Triacylglycerol Biosynthesis TG(20:0/i-17:0/16:0) (SMP0034220, PW035122)

Organism: Homo sapiens
Category: Metabolite Pathway / Metabolic

## Summary
A triglyceride (TG, triacylglycerol, TAG, or triacylglyceride) is an ester derived from glycerol and three fatty acids. Triglycerides are the main constituents of body fat in humans and other animals, as well as vegetable fat. They are also present in the blood to enable the bidirectional transference of adipose fat and blood glucose from the liver, and are a major component of human skin oils. (Wikipedia) De novo biosynthesis of triglycerides is also known as the phosphatidic acid pathway, and it is mainly associated with the liver and adipose tissue. All membrane-localized enzymes are coloured dark green in the image. First, dihydroxyacetone phosphate (or glycerone phosphate) from glycolysis is used by the cytosolic enzyme glycerol-3-phosphate dehydrogenase [NAD(+)] to synthesize sn-glycerol 3-phosphate. Second, the mitochondrial outer membrane enzyme glycerol-3-phosphate acyltransferase esterifies an acyl-group to the sn-1 position of sn-glycerol 3-phosphate to form 1-acyl-sn-glycerol 3-phosphate (lysophosphatidic acid or LPA). The next three steps are localized to the endoplasmic reticulum membrane. The enzyme 1-acyl-sn-glycerol-3-phosphate acyltransferase converts LPA into phosphatidic acid (1,2-diacyl-sn-glycerol 3-phosphate) by esterifying an acyl-group to the sn-2 position of the glycerol backbone. Next, magnesium-dependent phosphatidate phosphatase catalyzes the conversion of phosphatidic acid into diacylglycerol. Last, the enzyme diacylglycerol O-acyltransferase synthesizes triacylglycerol from diacylglycerol and a fatty acyl-CoA.

## Proteins
Glycerol-3-phosphate acyltransferase 1, mitochondrial (GPAM, Q9HCL2); Glycerol-3-phosphate dehydrogenase [NAD(+)], cytoplasmic (GPD1, P21695); 1-acyl-sn-glycerol-3-phosphate acyltransferase alpha (AGPAT1, Q99943); Diacylglycerol O-acyltransferase 1 (DGAT1, O75907); Phosphatidate phosphatase LPIN1 (LPIN1, Q14693)

## Metabolites
Coenzyme A; DG(20:0/i-17:0/0:0); Dihydroxyacetone phosphate; Eicosanoyl-CoA; Glycerol 3-phosphate; Hydrogen Ion; Isoheptadecanoyl-CoA; LPA(20:0/0:0); NAD; NADH; PA(20:0/i-17:0); Palmityl-CoA; Phosphate; TG(20:0/i-17:0/16:0); Water

## Reactions
1. NADH + Dihydroxyacetone phosphate + Hydrogen Ion => NAD + Glycerol 3-phosphate; catalysed by Glycerol-3-phosphate dehydrogenase [NAD(+)], cytoplasmic (GPD1)
2. Eicosanoyl-CoA + Glycerol 3-phosphate => Coenzyme A + LPA(20:0/0:0); catalysed by Glycerol-3-phosphate acyltransferase 1, mitochondrial (GPAM)
3. LPA(20:0/0:0) + Isoheptadecanoyl-CoA => Coenzyme A + PA(20:0/i-17:0); catalysed by 1-acyl-sn-glycerol-3-phosphate acyltransferase alpha (AGPAT1)
4. Water + PA(20:0/i-17:0) => DG(20:0/i-17:0/0:0) + Phosphate; catalysed by Phosphatidate phosphatase LPIN1 (LPIN1)
5. Palmityl-CoA + DG(20:0/i-17:0/0:0) => Coenzyme A + TG(20:0/i-17:0/16:0); catalysed by Diacylglycerol O-acyltransferase 1 (DGAT1)

## Linked pathways
Glycolysis via Dihydroxyacetone phosphate

## References
PMID 18238778, PMID 21873652, PMID 16214399, PMID 8944226, PMID 24549054, PMID 7772607, PMID 14702039, PMID 17974005